Glycerolipid metabolism in Saccharomyces cerevisiae S288C (part 1 of 2)
Subsystem of The Consensus Genome-Scale Metabolic Model of Yeast (hongzhonglu/digital_cell_course), a genome-scale metabolic model of Saccharomyces cerevisiae S288C. It holds 230 reactions and 22 genes.

1. glycerol-3-phosphate acyltransferase (16:0), ER membrane (r_2308), EC 2.3.1.15, 2.3.1.42
   2 H+ + palmitoyl-CoA + glycerol 3-phosphate -> CoA + 1-acyl-sn-glycerol 3-phosphate (16:0)  (endoplasmic reticulum membrane)
   Genes: SCT1 or GPT2
   Evidence: PMID 22345606
   Note: model.S(1281,1000) curated (PR #222)

2. 1-acyl-sn-glycerol-3-phosphate acyltransferase (1-16:0, 2-16:1), ER membrane (r_2332), EC 2.3.1.23, 2.3.1.51
   palmitoleoyl-CoA(4-) + 1-acyl-sn-glycerol 3-phosphate (16:0) -> CoA + phosphatidate (1-16:0, 2-16:1)  (endoplasmic reticulum membrane)
   Genes: ALE1
   Evidence: PMID 22345606

3. PA phosphatase (1-16:0, 2-16:1), ER membrane (r_2344), EC 3.1.3.4
   H2O + phosphatidate (1-16:0, 2-16:1) -> 2 H+ + phosphate + diglyceride (1-16:0, 2-16:1)  (endoplasmic reticulum membrane)
   Genes: PAH1
   Evidence: PMID 22345606
   Note: model.S(1281,1036) curated (PR #222)

4. PE (1-16:0, 2-16:1) diacylglycerol (1-16:0, 2-16:1) acyltransferase, ER membrane (r_2884), EC 2.3.1.158
   diglyceride (1-16:0, 2-16:1) + phosphatidylethanolamine (1-16:0, 2-16:1) <-> triglyceride (1-16:0, 2-16:1, 3-16:1) + 1-acylglycerophosphoethanolamine (16:0)  (endoplasmic reticulum membrane)
   Genes: LRO1
   Evidence: PMID 22345606

5. PE (1-16:1, 2-16:1) diacylglycerol (1-16:0, 2-16:1) acyltransferase, ER membrane (r_2885), EC 2.3.1.158
   diglyceride (1-16:0, 2-16:1) + phosphatidylethanolamine (1-16:1, 2-16:1) <-> triglyceride (1-16:0, 2-16:1, 3-16:1) + 1-acylglycerophosphoethanolamine (16:1)  (endoplasmic reticulum membrane)
   Genes: LRO1
   Evidence: PMID 22345606

6. PE (1-18:0, 2-16:1) diacylglycerol (1-16:0, 2-16:1) acyltransferase, ER membrane (r_2886), EC 2.3.1.158
   diglyceride (1-16:0, 2-16:1) + phosphatidylethanolamine (1-18:0, 2-16:1) <-> triglyceride (1-16:0, 2-16:1, 3-16:1) + 1-acylglycerophosphoethanolamine (18:0)  (endoplasmic reticulum membrane)
   Genes: LRO1
   Evidence: PMID 22345606

7. PE (1-18:1, 2-16:1) diacylglycerol (1-16:0, 2-16:1) acyltransferase, ER membrane (r_2887), EC 2.3.1.158
   diglyceride (1-16:0, 2-16:1) + phosphatidylethanolamine (1-18:1, 2-16:1) <-> triglyceride (1-16:0, 2-16:1, 3-16:1) + 1-acylglycerophosphoethanolamine (18:1)  (endoplasmic reticulum membrane)
   Genes: LRO1
   Evidence: PMID 22345606

8. PC (1-16:0, 2-16:1) diacylglycerol (1-16:0, 2-16:1) acyltransferase, ER membrane (r_2948), EC 2.3.1.158
   diglyceride (1-16:0, 2-16:1) + phosphatidylcholine (1-16:0, 2-16:1) <-> triglyceride (1-16:0, 2-16:1, 3-16:1) + 1-acylglycerophosphocholine (16:0)  (endoplasmic reticulum membrane)
   Genes: LRO1
   Evidence: PMID 22345606

9. PC (1-16:1, 2-16:1) diacylglycerol (1-16:0, 2-16:1) acyltransferase, ER membrane (r_2949), EC 2.3.1.158
   diglyceride (1-16:0, 2-16:1) + phosphatidylcholine (1-16:1, 2-16:1) <-> triglyceride (1-16:0, 2-16:1, 3-16:1) + 1-acylglycerophosphocholine (16:1)  (endoplasmic reticulum membrane)
   Genes: LRO1
   Evidence: PMID 22345606

10. PC (1-18:0, 2-16:1) diacylglycerol (1-16:0, 2-16:1) acyltransferase, ER membrane (r_2950), EC 2.3.1.158
   diglyceride (1-16:0, 2-16:1) + phosphatidylcholine (1-18:0, 2-16:1) <-> triglyceride (1-16:0, 2-16:1, 3-16:1) + 1-acylglycerophosphocholine (18:0)  (endoplasmic reticulum membrane)
   Genes: LRO1
   Evidence: PMID 22345606

11. PC (1-18:1, 2-16:1) diacylglycerol (1-16:0, 2-16:1) acyltransferase, ER membrane (r_2951), EC 2.3.1.158
   diglyceride (1-16:0, 2-16:1) + phosphatidylcholine (1-18:1, 2-16:1) <-> triglyceride (1-16:0, 2-16:1, 3-16:1) + 1-acylglycerophosphocholine (18:1)  (endoplasmic reticulum membrane)
   Genes: LRO1
   Evidence: PMID 22345606

12. PC (1-18:1, 2-18:1) diacylglycerol (1-16:0, 2-16:1) acyltransferase, ER membrane (r_2955), EC 2.3.1.158
   diglyceride (1-16:0, 2-16:1) + phosphatidylcholine (1-18:1, 2-18:1) <-> triglyceride (1-16:0, 2-16:1, 3-18:1) + 1-acylglycerophosphocholine (18:1)  (endoplasmic reticulum membrane)
   Genes: LRO1
   Evidence: PMID 22345606

13. PE (1-16:0, 2-18:1) diacylglycerol (1-16:0, 2-16:1) acyltransferase, ER membrane (r_2888), EC 2.3.1.158
   diglyceride (1-16:0, 2-16:1) + phosphatidylethanolamine (1-16:0, 2-18:1) <-> triglyceride (1-16:0, 2-16:1, 3-18:1) + 1-acylglycerophosphoethanolamine (16:0)  (endoplasmic reticulum membrane)
   Genes: LRO1
   Evidence: PMID 22345606

14. PE (1-16:1, 2-18:1) diacylglycerol (1-16:0, 2-16:1) acyltransferase, ER membrane (r_2889), EC 2.3.1.158
   diglyceride (1-16:0, 2-16:1) + phosphatidylethanolamine (1-16:1, 2-18:1) <-> triglyceride (1-16:0, 2-16:1, 3-18:1) + 1-acylglycerophosphoethanolamine (16:1)  (endoplasmic reticulum membrane)
   Genes: LRO1
   Evidence: PMID 22345606

15. PE (1-18:0, 2-18:1) diacylglycerol (1-16:0, 2-16:1) acyltransferase, ER membrane (r_2890), EC 2.3.1.158
   diglyceride (1-16:0, 2-16:1) + phosphatidylethanolamine (1-18:0, 2-18:1) <-> triglyceride (1-16:0, 2-16:1, 3-18:1) + 1-acylglycerophosphoethanolamine (18:0)  (endoplasmic reticulum membrane)
   Genes: LRO1
   Evidence: PMID 22345606

16. PE (1-18:1, 2-18:1) diacylglycerol (1-16:0, 2-16:1) acyltransferase, ER membrane (r_2891), EC 2.3.1.158
   diglyceride (1-16:0, 2-16:1) + phosphatidylethanolamine (1-18:1, 2-18:1) <-> triglyceride (1-16:0, 2-16:1, 3-18:1) + 1-acylglycerophosphoethanolamine (18:1)  (endoplasmic reticulum membrane)
   Genes: LRO1
   Evidence: PMID 22345606

17. PC (1-16:0, 2-18:1) diacylglycerol (1-16:0, 2-16:1) acyltransferase, ER membrane (r_2952), EC 2.3.1.158
   diglyceride (1-16:0, 2-16:1) + phosphatidylcholine (1-16:0, 2-18:1) <-> triglyceride (1-16:0, 2-16:1, 3-18:1) + 1-acylglycerophosphocholine (16:0)  (endoplasmic reticulum membrane)
   Genes: LRO1
   Evidence: PMID 22345606

18. PC (1-16:1, 2-18:1) diacylglycerol (1-16:0, 2-16:1) acyltransferase, ER membrane (r_2953), EC 2.3.1.158
   diglyceride (1-16:0, 2-16:1) + phosphatidylcholine (1-16:1, 2-18:1) <-> triglyceride (1-16:0, 2-16:1, 3-18:1) + 1-acylglycerophosphocholine (16:1)  (endoplasmic reticulum membrane)
   Genes: LRO1
   Evidence: PMID 22345606

19. PC (1-18:0, 2-18:1) diacylglycerol (1-16:0, 2-16:1) acyltransferase, ER membrane (r_2954), EC 2.3.1.158
   diglyceride (1-16:0, 2-16:1) + phosphatidylcholine (1-18:0, 2-18:1) <-> triglyceride (1-16:0, 2-16:1, 3-18:1) + 1-acylglycerophosphocholine (18:0)  (endoplasmic reticulum membrane)
   Genes: LRO1
   Evidence: PMID 22345606

20. PC (1-18:0, 2-16:1) diacylglycerol (1-16:1, 2-16:1) acyltransferase, ER membrane (r_2958), EC 2.3.1.158
   diglyceride (1-16:1, 2-16:1) + phosphatidylcholine (1-18:0, 2-16:1) <-> triglyceride (1-16:1, 2-16:1, 3-16:1) + 1-acylglycerophosphocholine (18:0)  (endoplasmic reticulum membrane)
   Genes: LRO1
   Evidence: PMID 22345606

21. PE (1-16:0, 2-16:1) diacylglycerol (1-16:1, 2-16:1) acyltransferase, ER membrane (r_2892), EC 2.3.1.158
   diglyceride (1-16:1, 2-16:1) + phosphatidylethanolamine (1-16:0, 2-16:1) <-> triglyceride (1-16:1, 2-16:1, 3-16:1) + 1-acylglycerophosphoethanolamine (16:0)  (endoplasmic reticulum membrane)
   Genes: LRO1
   Evidence: PMID 22345606

22. PE (1-16:1, 2-16:1) diacylglycerol (1-16:1, 2-16:1) acyltransferase, ER membrane (r_2893), EC 2.3.1.158
   diglyceride (1-16:1, 2-16:1) + phosphatidylethanolamine (1-16:1, 2-16:1) <-> triglyceride (1-16:1, 2-16:1, 3-16:1) + 1-acylglycerophosphoethanolamine (16:1)  (endoplasmic reticulum membrane)
   Genes: LRO1
   Evidence: PMID 22345606

23. PE (1-18:0, 2-16:1) diacylglycerol (1-16:1, 2-16:1) acyltransferase, ER membrane (r_2894), EC 2.3.1.158
   diglyceride (1-16:1, 2-16:1) + phosphatidylethanolamine (1-18:0, 2-16:1) <-> triglyceride (1-16:1, 2-16:1, 3-16:1) + 1-acylglycerophosphoethanolamine (18:0)  (endoplasmic reticulum membrane)
   Genes: LRO1
   Evidence: PMID 22345606

24. PE (1-18:1, 2-16:1) diacylglycerol (1-16:1, 2-16:1) acyltransferase, ER membrane (r_2895), EC 2.3.1.158
   diglyceride (1-16:1, 2-16:1) + phosphatidylethanolamine (1-18:1, 2-16:1) <-> triglyceride (1-16:1, 2-16:1, 3-16:1) + 1-acylglycerophosphoethanolamine (18:1)  (endoplasmic reticulum membrane)
   Genes: LRO1
   Evidence: PMID 22345606

25. PC (1-16:0, 2-16:1) diacylglycerol (1-16:1, 2-16:1) acyltransferase, ER membrane (r_2956), EC 2.3.1.158
   diglyceride (1-16:1, 2-16:1) + phosphatidylcholine (1-16:0, 2-16:1) <-> triglyceride (1-16:1, 2-16:1, 3-16:1) + 1-acylglycerophosphocholine (16:0)  (endoplasmic reticulum membrane)
   Genes: LRO1
   Evidence: PMID 22345606

26. PC (1-16:1, 2-16:1) diacylglycerol (1-16:1, 2-16:1) acyltransferase, ER membrane (r_2957), EC 2.3.1.158
   diglyceride (1-16:1, 2-16:1) + phosphatidylcholine (1-16:1, 2-16:1) <-> triglyceride (1-16:1, 2-16:1, 3-16:1) + 1-acylglycerophosphocholine (16:1)  (endoplasmic reticulum membrane)
   Genes: LRO1
   Evidence: PMID 22345606

27. PC (1-18:1, 2-16:1) diacylglycerol (1-16:1, 2-16:1) acyltransferase, ER membrane (r_2959), EC 2.3.1.158
   diglyceride (1-16:1, 2-16:1) + phosphatidylcholine (1-18:1, 2-16:1) <-> triglyceride (1-16:1, 2-16:1, 3-16:1) + 1-acylglycerophosphocholine (18:1)  (endoplasmic reticulum membrane)
   Genes: LRO1
   Evidence: PMID 22345606

28. PC (1-18:1, 2-18:1) diacylglycerol (1-16:1, 2-16:1) acyltransferase, ER membrane (r_2963), EC 2.3.1.158
   diglyceride (1-16:1, 2-16:1) + phosphatidylcholine (1-18:1, 2-18:1) <-> triglyceride (1-16:1, 2-16:1, 3-18:1) + 1-acylglycerophosphocholine (18:1)  (endoplasmic reticulum membrane)
   Genes: LRO1
   Evidence: PMID 22345606

29. PE (1-16:0, 2-18:1) diacylglycerol (1-16:1, 2-16:1) acyltransferase, ER membrane (r_2896), EC 2.3.1.158
   diglyceride (1-16:1, 2-16:1) + phosphatidylethanolamine (1-16:0, 2-18:1) <-> triglyceride (1-16:1, 2-16:1, 3-18:1) + 1-acylglycerophosphoethanolamine (16:0)  (endoplasmic reticulum membrane)
   Genes: LRO1
   Evidence: PMID 22345606

30. PE (1-16:1, 2-18:1) diacylglycerol (1-16:1, 2-16:1) acyltransferase, ER membrane (r_2897), EC 2.3.1.158
   diglyceride (1-16:1, 2-16:1) + phosphatidylethanolamine (1-16:1, 2-18:1) <-> triglyceride (1-16:1, 2-16:1, 3-18:1) + 1-acylglycerophosphoethanolamine (16:1)  (endoplasmic reticulum membrane)
   Genes: LRO1
   Evidence: PMID 22345606

31. PE (1-18:0, 2-18:1) diacylglycerol (1-16:1, 2-16:1) acyltransferase, ER membrane (r_2898), EC 2.3.1.158
   diglyceride (1-16:1, 2-16:1) + phosphatidylethanolamine (1-18:0, 2-18:1) <-> triglyceride (1-16:1, 2-16:1, 3-18:1) + 1-acylglycerophosphoethanolamine (18:0)  (endoplasmic reticulum membrane)
   Genes: LRO1
   Evidence: PMID 22345606

32. PE (1-18:1, 2-18:1) diacylglycerol (1-16:1, 2-16:1) acyltransferase, ER membrane (r_2899), EC 2.3.1.158
   diglyceride (1-16:1, 2-16:1) + phosphatidylethanolamine (1-18:1, 2-18:1) <-> triglyceride (1-16:1, 2-16:1, 3-18:1) + 1-acylglycerophosphoethanolamine (18:1)  (endoplasmic reticulum membrane)
   Genes: LRO1
   Evidence: PMID 22345606

33. PC (1-16:0, 2-18:1) diacylglycerol (1-16:1, 2-16:1) acyltransferase, ER membrane (r_2960), EC 2.3.1.158
   diglyceride (1-16:1, 2-16:1) + phosphatidylcholine (1-16:0, 2-18:1) <-> triglyceride (1-16:1, 2-16:1, 3-18:1) + 1-acylglycerophosphocholine (16:0)  (endoplasmic reticulum membrane)
   Genes: LRO1
   Evidence: PMID 22345606

34. PC (1-16:1, 2-18:1) diacylglycerol (1-16:1, 2-16:1) acyltransferase, ER membrane (r_2961), EC 2.3.1.158
   diglyceride (1-16:1, 2-16:1) + phosphatidylcholine (1-16:1, 2-18:1) <-> triglyceride (1-16:1, 2-16:1, 3-18:1) + 1-acylglycerophosphocholine (16:1)  (endoplasmic reticulum membrane)
   Genes: LRO1
   Evidence: PMID 22345606

35. PC (1-18:0, 2-18:1) diacylglycerol (1-16:1, 2-16:1) acyltransferase, ER membrane (r_2962), EC 2.3.1.158
   diglyceride (1-16:1, 2-16:1) + phosphatidylcholine (1-18:0, 2-18:1) <-> triglyceride (1-16:1, 2-16:1, 3-18:1) + 1-acylglycerophosphocholine (18:0)  (endoplasmic reticulum membrane)
   Genes: LRO1
   Evidence: PMID 22345606

36. PC (1-18:0, 2-16:1) diacylglycerol (1-18:0, 2-16:1) acyltransferase, ER membrane (r_2966), EC 2.3.1.158
   diglyceride (1-18:0, 2-16:1) + phosphatidylcholine (1-18:0, 2-16:1) <-> triglyceride (1-18:0, 2-16:1, 3-16:1) + 1-acylglycerophosphocholine (18:0)  (endoplasmic reticulum membrane)
   Genes: LRO1
   Evidence: PMID 22345606

37. PE (1-16:0, 2-16:1) diacylglycerol (1-18:0, 2-16:1) acyltransferase, ER membrane (r_2900), EC 2.3.1.158
   diglyceride (1-18:0, 2-16:1) + phosphatidylethanolamine (1-16:0, 2-16:1) <-> triglyceride (1-18:0, 2-16:1, 3-16:1) + 1-acylglycerophosphoethanolamine (16:0)  (endoplasmic reticulum membrane)
   Genes: LRO1
   Evidence: PMID 22345606

38. PE (1-16:1, 2-16:1) diacylglycerol (1-18:0, 2-16:1) acyltransferase, ER membrane (r_2901), EC 2.3.1.158
   diglyceride (1-18:0, 2-16:1) + phosphatidylethanolamine (1-16:1, 2-16:1) <-> triglyceride (1-18:0, 2-16:1, 3-16:1) + 1-acylglycerophosphoethanolamine (16:1)  (endoplasmic reticulum membrane)
   Genes: LRO1
   Evidence: PMID 22345606

39. PE (1-18:0, 2-16:1) diacylglycerol (1-18:0, 2-16:1) acyltransferase, ER membrane (r_2902), EC 2.3.1.158
   diglyceride (1-18:0, 2-16:1) + phosphatidylethanolamine (1-18:0, 2-16:1) <-> triglyceride (1-18:0, 2-16:1, 3-16:1) + 1-acylglycerophosphoethanolamine (18:0)  (endoplasmic reticulum membrane)
   Genes: LRO1
   Evidence: PMID 22345606

40. PE (1-18:1, 2-16:1) diacylglycerol (1-18:0, 2-16:1) acyltransferase, ER membrane (r_2903), EC 2.3.1.158
   diglyceride (1-18:0, 2-16:1) + phosphatidylethanolamine (1-18:1, 2-16:1) <-> triglyceride (1-18:0, 2-16:1, 3-16:1) + 1-acylglycerophosphoethanolamine (18:1)  (endoplasmic reticulum membrane)
   Genes: LRO1
   Evidence: PMID 22345606

41. PC (1-16:0, 2-16:1) diacylglycerol (1-18:0, 2-16:1) acyltransferase, ER membrane (r_2964), EC 2.3.1.158
   diglyceride (1-18:0, 2-16:1) + phosphatidylcholine (1-16:0, 2-16:1) <-> triglyceride (1-18:0, 2-16:1, 3-16:1) + 1-acylglycerophosphocholine (16:0)  (endoplasmic reticulum membrane)
   Genes: LRO1
   Evidence: PMID 22345606

42. PC (1-16:1, 2-16:1) diacylglycerol (1-18:0, 2-16:1) acyltransferase, ER membrane (r_2965), EC 2.3.1.158
   diglyceride (1-18:0, 2-16:1) + phosphatidylcholine (1-16:1, 2-16:1) <-> triglyceride (1-18:0, 2-16:1, 3-16:1) + 1-acylglycerophosphocholine (16:1)  (endoplasmic reticulum membrane)
   Genes: LRO1
   Evidence: PMID 22345606

43. PC (1-18:1, 2-16:1) diacylglycerol (1-18:0, 2-16:1) acyltransferase, ER membrane (r_2967), EC 2.3.1.158
   diglyceride (1-18:0, 2-16:1) + phosphatidylcholine (1-18:1, 2-16:1) <-> triglyceride (1-18:0, 2-16:1, 3-16:1) + 1-acylglycerophosphocholine (18:1)  (endoplasmic reticulum membrane)
   Genes: LRO1
   Evidence: PMID 22345606

44. PC (1-18:1, 2-18:1) diacylglycerol (1-18:0, 2-16:1) acyltransferase, ER membrane (r_2971), EC 2.3.1.158
   diglyceride (1-18:0, 2-16:1) + phosphatidylcholine (1-18:1, 2-18:1) <-> triglyceride (1-18:0, 2-16:1, 3-18:1) + 1-acylglycerophosphocholine (18:1)  (endoplasmic reticulum membrane)
   Genes: LRO1
   Evidence: PMID 22345606

45. PE (1-16:0, 2-18:1) diacylglycerol (1-18:0, 2-16:1) acyltransferase, ER membrane (r_2904), EC 2.3.1.158
   diglyceride (1-18:0, 2-16:1) + phosphatidylethanolamine (1-16:0, 2-18:1) <-> triglyceride (1-18:0, 2-16:1, 3-18:1) + 1-acylglycerophosphoethanolamine (16:0)  (endoplasmic reticulum membrane)
   Genes: LRO1
   Evidence: PMID 22345606

46. PE (1-16:1, 2-18:1) diacylglycerol (1-18:0, 2-16:1) acyltransferase, ER membrane (r_2905), EC 2.3.1.158
   diglyceride (1-18:0, 2-16:1) + phosphatidylethanolamine (1-16:1, 2-18:1) <-> triglyceride (1-18:0, 2-16:1, 3-18:1) + 1-acylglycerophosphoethanolamine (16:1)  (endoplasmic reticulum membrane)
   Genes: LRO1
   Evidence: PMID 22345606

47. PE (1-18:0, 2-18:1) diacylglycerol (1-18:0, 2-16:1) acyltransferase, ER membrane (r_2906), EC 2.3.1.158
   diglyceride (1-18:0, 2-16:1) + phosphatidylethanolamine (1-18:0, 2-18:1) <-> triglyceride (1-18:0, 2-16:1, 3-18:1) + 1-acylglycerophosphoethanolamine (18:0)  (endoplasmic reticulum membrane)
   Genes: LRO1
   Evidence: PMID 22345606

48. PE (1-18:1, 2-18:1) diacylglycerol (1-18:0, 2-16:1) acyltransferase, ER membrane (r_2907), EC 2.3.1.158
   diglyceride (1-18:0, 2-16:1) + phosphatidylethanolamine (1-18:1, 2-18:1) <-> triglyceride (1-18:0, 2-16:1, 3-18:1) + 1-acylglycerophosphoethanolamine (18:1)  (endoplasmic reticulum membrane)
   Genes: LRO1
   Evidence: PMID 22345606

49. PC (1-16:0, 2-18:1) diacylglycerol (1-18:0, 2-16:1) acyltransferase, ER membrane (r_2968), EC 2.3.1.158
   diglyceride (1-18:0, 2-16:1) + phosphatidylcholine (1-16:0, 2-18:1) <-> triglyceride (1-18:0, 2-16:1, 3-18:1) + 1-acylglycerophosphocholine (16:0)  (endoplasmic reticulum membrane)
   Genes: LRO1
   Evidence: PMID 22345606

50. PC (1-16:1, 2-18:1) diacylglycerol (1-18:0, 2-16:1) acyltransferase, ER membrane (r_2969), EC 2.3.1.158
   diglyceride (1-18:0, 2-16:1) + phosphatidylcholine (1-16:1, 2-18:1) <-> triglyceride (1-18:0, 2-16:1, 3-18:1) + 1-acylglycerophosphocholine (16:1)  (endoplasmic reticulum membrane)
   Genes: LRO1
   Evidence: PMID 22345606

51. PC (1-18:0, 2-18:1) diacylglycerol (1-18:0, 2-16:1) acyltransferase, ER membrane (r_2970), EC 2.3.1.158
   diglyceride (1-18:0, 2-16:1) + phosphatidylcholine (1-18:0, 2-18:1) <-> triglyceride (1-18:0, 2-16:1, 3-18:1) + 1-acylglycerophosphocholine (18:0)  (endoplasmic reticulum membrane)
   Genes: LRO1
   Evidence: PMID 22345606

52. PC (1-18:0, 2-16:1) diacylglycerol (1-18:1, 2-16:1) acyltransferase, ER membrane (r_2974), EC 2.3.1.158
   diglyceride (1-18:1, 2-16:1) + phosphatidylcholine (1-18:0, 2-16:1) <-> triglyceride (1-18:1, 2-16:1, 3-16:1) + 1-acylglycerophosphocholine (18:0)  (endoplasmic reticulum membrane)
   Genes: LRO1
   Evidence: PMID 22345606

53. PE (1-16:0, 2-16:1) diacylglycerol (1-18:1, 2-16:1) acyltransferase, ER membrane (r_2908), EC 2.3.1.158
   diglyceride (1-18:1, 2-16:1) + phosphatidylethanolamine (1-16:0, 2-16:1) <-> triglyceride (1-18:1, 2-16:1, 3-16:1) + 1-acylglycerophosphoethanolamine (16:0)  (endoplasmic reticulum membrane)
   Genes: LRO1
   Evidence: PMID 22345606

54. PE (1-16:1, 2-16:1) diacylglycerol (1-18:1, 2-16:1) acyltransferase, ER membrane (r_2909), EC 2.3.1.158
   diglyceride (1-18:1, 2-16:1) + phosphatidylethanolamine (1-16:1, 2-16:1) <-> triglyceride (1-18:1, 2-16:1, 3-16:1) + 1-acylglycerophosphoethanolamine (16:1)  (endoplasmic reticulum membrane)
   Genes: LRO1
   Evidence: PMID 22345606

55. PE (1-18:0, 2-16:1) diacylglycerol (1-18:1, 2-16:1) acyltransferase, ER membrane (r_2910), EC 2.3.1.158
   diglyceride (1-18:1, 2-16:1) + phosphatidylethanolamine (1-18:0, 2-16:1) <-> triglyceride (1-18:1, 2-16:1, 3-16:1) + 1-acylglycerophosphoethanolamine (18:0)  (endoplasmic reticulum membrane)
   Genes: LRO1
   Evidence: PMID 22345606

56. PE (1-18:1, 2-16:1) diacylglycerol (1-18:1, 2-16:1) acyltransferase, ER membrane (r_2911), EC 2.3.1.158
   diglyceride (1-18:1, 2-16:1) + phosphatidylethanolamine (1-18:1, 2-16:1) <-> triglyceride (1-18:1, 2-16:1, 3-16:1) + 1-acylglycerophosphoethanolamine (18:1)  (endoplasmic reticulum membrane)
   Genes: LRO1
   Evidence: PMID 22345606

57. PC (1-16:0, 2-16:1) diacylglycerol (1-18:1, 2-16:1) acyltransferase, ER membrane (r_2972), EC 2.3.1.158
   diglyceride (1-18:1, 2-16:1) + phosphatidylcholine (1-16:0, 2-16:1) <-> triglyceride (1-18:1, 2-16:1, 3-16:1) + 1-acylglycerophosphocholine (16:0)  (endoplasmic reticulum membrane)
   Genes: LRO1
   Evidence: PMID 22345606

58. PC (1-16:1, 2-16:1) diacylglycerol (1-18:1, 2-16:1) acyltransferase, ER membrane (r_2973), EC 2.3.1.158
   diglyceride (1-18:1, 2-16:1) + phosphatidylcholine (1-16:1, 2-16:1) <-> triglyceride (1-18:1, 2-16:1, 3-16:1) + 1-acylglycerophosphocholine (16:1)  (endoplasmic reticulum membrane)
   Genes: LRO1
   Evidence: PMID 22345606

59. PC (1-18:1, 2-16:1) diacylglycerol (1-18:1, 2-16:1) acyltransferase, ER membrane (r_2975), EC 2.3.1.158
   diglyceride (1-18:1, 2-16:1) + phosphatidylcholine (1-18:1, 2-16:1) <-> triglyceride (1-18:1, 2-16:1, 3-16:1) + 1-acylglycerophosphocholine (18:1)  (endoplasmic reticulum membrane)
   Genes: LRO1
   Evidence: PMID 22345606

60. PC (1-18:1, 2-18:1) diacylglycerol (1-18:1, 2-16:1) acyltransferase, ER membrane (r_2979), EC 2.3.1.158
   diglyceride (1-18:1, 2-16:1) + phosphatidylcholine (1-18:1, 2-18:1) <-> triglyceride (1-18:1, 2-16:1, 3-18:1) + 1-acylglycerophosphocholine (18:1)  (endoplasmic reticulum membrane)
   Genes: LRO1
   Evidence: PMID 22345606

61. PE (1-16:0, 2-18:1) diacylglycerol (1-18:1, 2-16:1) acyltransferase, ER membrane (r_2912), EC 2.3.1.158
   diglyceride (1-18:1, 2-16:1) + phosphatidylethanolamine (1-16:0, 2-18:1) <-> triglyceride (1-18:1, 2-16:1, 3-18:1) + 1-acylglycerophosphoethanolamine (16:0)  (endoplasmic reticulum membrane)
   Genes: LRO1
   Evidence: PMID 22345606

62. PE (1-16:1, 2-18:1) diacylglycerol (1-18:1, 2-16:1) acyltransferase, ER membrane (r_2913), EC 2.3.1.158
   diglyceride (1-18:1, 2-16:1) + phosphatidylethanolamine (1-16:1, 2-18:1) <-> triglyceride (1-18:1, 2-16:1, 3-18:1) + 1-acylglycerophosphoethanolamine (16:1)  (endoplasmic reticulum membrane)
   Genes: LRO1
   Evidence: PMID 22345606

63. PE (1-18:0, 2-18:1) diacylglycerol (1-18:1, 2-16:1) acyltransferase, ER membrane (r_2914), EC 2.3.1.158
   diglyceride (1-18:1, 2-16:1) + phosphatidylethanolamine (1-18:0, 2-18:1) <-> triglyceride (1-18:1, 2-16:1, 3-18:1) + 1-acylglycerophosphoethanolamine (18:0)  (endoplasmic reticulum membrane)
   Genes: LRO1
   Evidence: PMID 22345606

64. PE (1-18:1, 2-18:1) diacylglycerol (1-18:1, 2-16:1) acyltransferase, ER membrane (r_2915), EC 2.3.1.158
   diglyceride (1-18:1, 2-16:1) + phosphatidylethanolamine (1-18:1, 2-18:1) <-> triglyceride (1-18:1, 2-16:1, 3-18:1) + 1-acylglycerophosphoethanolamine (18:1)  (endoplasmic reticulum membrane)
   Genes: LRO1
   Evidence: PMID 22345606

65. PC (1-16:0, 2-18:1) diacylglycerol (1-18:1, 2-16:1) acyltransferase, ER membrane (r_2976), EC 2.3.1.158
   diglyceride (1-18:1, 2-16:1) + phosphatidylcholine (1-16:0, 2-18:1) <-> triglyceride (1-18:1, 2-16:1, 3-18:1) + 1-acylglycerophosphocholine (16:0)  (endoplasmic reticulum membrane)
   Genes: LRO1
   Evidence: PMID 22345606

66. PC (1-16:1, 2-18:1) diacylglycerol (1-18:1, 2-16:1) acyltransferase, ER membrane (r_2977), EC 2.3.1.158
   diglyceride (1-18:1, 2-16:1) + phosphatidylcholine (1-16:1, 2-18:1) <-> triglyceride (1-18:1, 2-16:1, 3-18:1) + 1-acylglycerophosphocholine (16:1)  (endoplasmic reticulum membrane)
   Genes: LRO1
   Evidence: PMID 22345606

67. PC (1-18:0, 2-18:1) diacylglycerol (1-18:1, 2-16:1) acyltransferase, ER membrane (r_2978), EC 2.3.1.158
   diglyceride (1-18:1, 2-16:1) + phosphatidylcholine (1-18:0, 2-18:1) <-> triglyceride (1-18:1, 2-16:1, 3-18:1) + 1-acylglycerophosphocholine (18:0)  (endoplasmic reticulum membrane)
   Genes: LRO1
   Evidence: PMID 22345606

68. PC (1-18:0, 2-16:1) diacylglycerol (1-16:0, 2-18:1) acyltransferase, ER membrane (r_2982), EC 2.3.1.158
   diglyceride (1-16:0, 2-18:1) + phosphatidylcholine (1-18:0, 2-16:1) <-> triglyceride (1-16:0, 2-18:1, 3-16:1) + 1-acylglycerophosphocholine (18:0)  (endoplasmic reticulum membrane)
   Genes: LRO1
   Evidence: PMID 22345606

69. PE (1-16:0, 2-16:1) diacylglycerol (1-16:0, 2-18:1) acyltransferase, ER membrane (r_2916), EC 2.3.1.158
   diglyceride (1-16:0, 2-18:1) + phosphatidylethanolamine (1-16:0, 2-16:1) <-> triglyceride (1-16:0, 2-18:1, 3-16:1) + 1-acylglycerophosphoethanolamine (16:0)  (endoplasmic reticulum membrane)
   Genes: LRO1
   Evidence: PMID 22345606

70. PE (1-16:1, 2-16:1) diacylglycerol (1-16:0, 2-18:1) acyltransferase, ER membrane (r_2917), EC 2.3.1.158
   diglyceride (1-16:0, 2-18:1) + phosphatidylethanolamine (1-16:1, 2-16:1) <-> triglyceride (1-16:0, 2-18:1, 3-16:1) + 1-acylglycerophosphoethanolamine (16:1)  (endoplasmic reticulum membrane)
   Genes: LRO1
   Evidence: PMID 22345606

71. PE (1-18:0, 2-16:1) diacylglycerol (1-16:0, 2-18:1) acyltransferase, ER membrane (r_2918), EC 2.3.1.158
   diglyceride (1-16:0, 2-18:1) + phosphatidylethanolamine (1-18:0, 2-16:1) <-> triglyceride (1-16:0, 2-18:1, 3-16:1) + 1-acylglycerophosphoethanolamine (18:0)  (endoplasmic reticulum membrane)
   Genes: LRO1
   Evidence: PMID 22345606

72. PE (1-18:1, 2-16:1) diacylglycerol (1-16:0, 2-18:1) acyltransferase, ER membrane (r_2919), EC 2.3.1.158
   diglyceride (1-16:0, 2-18:1) + phosphatidylethanolamine (1-18:1, 2-16:1) <-> triglyceride (1-16:0, 2-18:1, 3-16:1) + 1-acylglycerophosphoethanolamine (18:1)  (endoplasmic reticulum membrane)
   Genes: LRO1
   Evidence: PMID 22345606

73. PC (1-16:0, 2-16:1) diacylglycerol (1-16:0, 2-18:1) acyltransferase, ER membrane (r_2980), EC 2.3.1.158
   diglyceride (1-16:0, 2-18:1) + phosphatidylcholine (1-16:0, 2-16:1) <-> triglyceride (1-16:0, 2-18:1, 3-16:1) + 1-acylglycerophosphocholine (16:0)  (endoplasmic reticulum membrane)
   Genes: LRO1
   Evidence: PMID 22345606

74. PC (1-16:1, 2-16:1) diacylglycerol (1-16:0, 2-18:1) acyltransferase, ER membrane (r_2981), EC 2.3.1.158
   diglyceride (1-16:0, 2-18:1) + phosphatidylcholine (1-16:1, 2-16:1) <-> triglyceride (1-16:0, 2-18:1, 3-16:1) + 1-acylglycerophosphocholine (16:1)  (endoplasmic reticulum membrane)
   Genes: LRO1
   Evidence: PMID 22345606

75. PC (1-18:1, 2-16:1) diacylglycerol (1-16:0, 2-18:1) acyltransferase, ER membrane (r_2983), EC 2.3.1.158
   diglyceride (1-16:0, 2-18:1) + phosphatidylcholine (1-18:1, 2-16:1) <-> triglyceride (1-16:0, 2-18:1, 3-16:1) + 1-acylglycerophosphocholine (18:1)  (endoplasmic reticulum membrane)
   Genes: LRO1
   Evidence: PMID 22345606

76. PC (1-18:1, 2-18:1) diacylglycerol (1-16:0, 2-18:1) acyltransferase, ER membrane (r_2987), EC 2.3.1.158
   diglyceride (1-16:0, 2-18:1) + phosphatidylcholine (1-18:1, 2-18:1) <-> triglyceride (1-16:0, 2-18:1, 3-18:1) + 1-acylglycerophosphocholine (18:1)  (endoplasmic reticulum membrane)
   Genes: LRO1
   Evidence: PMID 22345606

77. PE (1-16:0, 2-18:1) diacylglycerol (1-16:0, 2-18:1) acyltransferase, ER membrane (r_2920), EC 2.3.1.158
   diglyceride (1-16:0, 2-18:1) + phosphatidylethanolamine (1-16:0, 2-18:1) <-> triglyceride (1-16:0, 2-18:1, 3-18:1) + 1-acylglycerophosphoethanolamine (16:0)  (endoplasmic reticulum membrane)
   Genes: LRO1
   Evidence: PMID 22345606

78. PE (1-16:1, 2-18:1) diacylglycerol (1-16:0, 2-18:1) acyltransferase, ER membrane (r_2921), EC 2.3.1.158
   diglyceride (1-16:0, 2-18:1) + phosphatidylethanolamine (1-16:1, 2-18:1) <-> triglyceride (1-16:0, 2-18:1, 3-18:1) + 1-acylglycerophosphoethanolamine (16:1)  (endoplasmic reticulum membrane)
   Genes: LRO1
   Evidence: PMID 22345606

79. PE (1-18:0, 2-18:1) diacylglycerol (1-16:0, 2-18:1) acyltransferase, ER membrane (r_2922), EC 2.3.1.158
   diglyceride (1-16:0, 2-18:1) + phosphatidylethanolamine (1-18:0, 2-18:1) <-> triglyceride (1-16:0, 2-18:1, 3-18:1) + 1-acylglycerophosphoethanolamine (18:0)  (endoplasmic reticulum membrane)
   Genes: LRO1
   Evidence: PMID 22345606

80. PE (1-18:1, 2-18:1) diacylglycerol (1-16:0, 2-18:1) acyltransferase, ER membrane (r_2923), EC 2.3.1.158
   diglyceride (1-16:0, 2-18:1) + phosphatidylethanolamine (1-18:1, 2-18:1) <-> triglyceride (1-16:0, 2-18:1, 3-18:1) + 1-acylglycerophosphoethanolamine (18:1)  (endoplasmic reticulum membrane)
   Genes: LRO1
   Evidence: PMID 22345606

81. PC (1-16:0, 2-18:1) diacylglycerol (1-16:0, 2-18:1) acyltransferase, ER membrane (r_2984), EC 2.3.1.158
   diglyceride (1-16:0, 2-18:1) + phosphatidylcholine (1-16:0, 2-18:1) <-> triglyceride (1-16:0, 2-18:1, 3-18:1) + 1-acylglycerophosphocholine (16:0)  (endoplasmic reticulum membrane)
   Genes: LRO1
   Evidence: PMID 22345606

82. PC (1-16:1, 2-18:1) diacylglycerol (1-16:0, 2-18:1) acyltransferase, ER membrane (r_2985), EC 2.3.1.158
   diglyceride (1-16:0, 2-18:1) + phosphatidylcholine (1-16:1, 2-18:1) <-> triglyceride (1-16:0, 2-18:1, 3-18:1) + 1-acylglycerophosphocholine (16:1)  (endoplasmic reticulum membrane)
   Genes: LRO1
   Evidence: PMID 22345606

83. PC (1-18:0, 2-18:1) diacylglycerol (1-16:0, 2-18:1) acyltransferase, ER membrane (r_2986), EC 2.3.1.158
   diglyceride (1-16:0, 2-18:1) + phosphatidylcholine (1-18:0, 2-18:1) <-> triglyceride (1-16:0, 2-18:1, 3-18:1) + 1-acylglycerophosphocholine (18:0)  (endoplasmic reticulum membrane)
   Genes: LRO1
   Evidence: PMID 22345606

84. PC (1-18:0, 2-16:1) diacylglycerol (1-16:1, 2-18:1) acyltransferase, ER membrane (r_2990), EC 2.3.1.158
   diglyceride (1-16:1, 2-18:1) + phosphatidylcholine (1-18:0, 2-16:1) <-> triglyceride (1-16:1, 2-18:1, 3-16:1) + 1-acylglycerophosphocholine (18:0)  (endoplasmic reticulum membrane)
   Genes: LRO1
   Evidence: PMID 22345606

85. PE (1-16:0, 2-16:1) diacylglycerol (1-16:1, 2-18:1) acyltransferase, ER membrane (r_2924), EC 2.3.1.158
   diglyceride (1-16:1, 2-18:1) + phosphatidylethanolamine (1-16:0, 2-16:1) <-> triglyceride (1-16:1, 2-18:1, 3-16:1) + 1-acylglycerophosphoethanolamine (16:0)  (endoplasmic reticulum membrane)
   Genes: LRO1
   Evidence: PMID 22345606

86. PE (1-16:1, 2-16:1) diacylglycerol (1-16:1, 2-18:1) acyltransferase, ER membrane (r_2925), EC 2.3.1.158
   diglyceride (1-16:1, 2-18:1) + phosphatidylethanolamine (1-16:1, 2-16:1) <-> triglyceride (1-16:1, 2-18:1, 3-16:1) + 1-acylglycerophosphoethanolamine (16:1)  (endoplasmic reticulum membrane)
   Genes: LRO1
   Evidence: PMID 22345606

87. PE (1-18:0, 2-16:1) diacylglycerol (1-16:1, 2-18:1) acyltransferase, ER membrane (r_2926), EC 2.3.1.158
   diglyceride (1-16:1, 2-18:1) + phosphatidylethanolamine (1-18:0, 2-16:1) <-> triglyceride (1-16:1, 2-18:1, 3-16:1) + 1-acylglycerophosphoethanolamine (18:0)  (endoplasmic reticulum membrane)
   Genes: LRO1
   Evidence: PMID 22345606

88. PE (1-18:1, 2-16:1) diacylglycerol (1-16:1, 2-18:1) acyltransferase, ER membrane (r_2927), EC 2.3.1.158
   diglyceride (1-16:1, 2-18:1) + phosphatidylethanolamine (1-18:1, 2-16:1) <-> triglyceride (1-16:1, 2-18:1, 3-16:1) + 1-acylglycerophosphoethanolamine (18:1)  (endoplasmic reticulum membrane)
   Genes: LRO1
   Evidence: PMID 22345606

89. PC (1-16:0, 2-16:1) diacylglycerol (1-16:1, 2-18:1) acyltransferase, ER membrane (r_2988), EC 2.3.1.158
   diglyceride (1-16:1, 2-18:1) + phosphatidylcholine (1-16:0, 2-16:1) <-> triglyceride (1-16:1, 2-18:1, 3-16:1) + 1-acylglycerophosphocholine (16:0)  (endoplasmic reticulum membrane)
   Genes: LRO1
   Evidence: PMID 22345606

90. PC (1-16:1, 2-16:1) diacylglycerol (1-16:1, 2-18:1) acyltransferase, ER membrane (r_2989), EC 2.3.1.158
   diglyceride (1-16:1, 2-18:1) + phosphatidylcholine (1-16:1, 2-16:1) <-> triglyceride (1-16:1, 2-18:1, 3-16:1) + 1-acylglycerophosphocholine (16:1)  (endoplasmic reticulum membrane)
   Genes: LRO1
   Evidence: PMID 22345606

91. PC (1-18:1, 2-16:1) diacylglycerol (1-16:1, 2-18:1) acyltransferase, ER membrane (r_2991), EC 2.3.1.158
   diglyceride (1-16:1, 2-18:1) + phosphatidylcholine (1-18:1, 2-16:1) <-> triglyceride (1-16:1, 2-18:1, 3-16:1) + 1-acylglycerophosphocholine (18:1)  (endoplasmic reticulum membrane)
   Genes: LRO1
   Evidence: PMID 22345606

92. PC (1-18:1, 2-18:1) diacylglycerol (1-16:1, 2-18:1) acyltransferase, ER membrane (r_2995), EC 2.3.1.158
   diglyceride (1-16:1, 2-18:1) + phosphatidylcholine (1-18:1, 2-18:1) <-> triglyceride (1-16:1, 2-18:1, 3-18:1) + 1-acylglycerophosphocholine (18:1)  (endoplasmic reticulum membrane)
   Genes: LRO1
   Evidence: PMID 22345606

93. PE (1-16:0, 2-18:1) diacylglycerol (1-16:1, 2-18:1) acyltransferase, ER membrane (r_2928), EC 2.3.1.158
   diglyceride (1-16:1, 2-18:1) + phosphatidylethanolamine (1-16:0, 2-18:1) <-> triglyceride (1-16:1, 2-18:1, 3-18:1) + 1-acylglycerophosphoethanolamine (16:0)  (endoplasmic reticulum membrane)
   Genes: LRO1
   Evidence: PMID 22345606

94. PE (1-16:1, 2-18:1) diacylglycerol (1-16:1, 2-18:1) acyltransferase, ER membrane (r_2929), EC 2.3.1.158
   diglyceride (1-16:1, 2-18:1) + phosphatidylethanolamine (1-16:1, 2-18:1) <-> triglyceride (1-16:1, 2-18:1, 3-18:1) + 1-acylglycerophosphoethanolamine (16:1)  (endoplasmic reticulum membrane)
   Genes: LRO1
   Evidence: PMID 22345606

95. PE (1-18:0, 2-18:1) diacylglycerol (1-16:1, 2-18:1) acyltransferase, ER membrane (r_2930), EC 2.3.1.158
   diglyceride (1-16:1, 2-18:1) + phosphatidylethanolamine (1-18:0, 2-18:1) <-> triglyceride (1-16:1, 2-18:1, 3-18:1) + 1-acylglycerophosphoethanolamine (18:0)  (endoplasmic reticulum membrane)
   Genes: LRO1
   Evidence: PMID 22345606

96. PE (1-18:1, 2-18:1) diacylglycerol (1-16:1, 2-18:1) acyltransferase, ER membrane (r_2931), EC 2.3.1.158
   diglyceride (1-16:1, 2-18:1) + phosphatidylethanolamine (1-18:1, 2-18:1) <-> triglyceride (1-16:1, 2-18:1, 3-18:1) + 1-acylglycerophosphoethanolamine (18:1)  (endoplasmic reticulum membrane)
   Genes: LRO1
   Evidence: PMID 22345606

97. PC (1-16:0, 2-18:1) diacylglycerol (1-16:1, 2-18:1) acyltransferase, ER membrane (r_2992), EC 2.3.1.158
   diglyceride (1-16:1, 2-18:1) + phosphatidylcholine (1-16:0, 2-18:1) <-> triglyceride (1-16:1, 2-18:1, 3-18:1) + 1-acylglycerophosphocholine (16:0)  (endoplasmic reticulum membrane)
   Genes: LRO1
   Evidence: PMID 22345606

98. PC (1-16:1, 2-18:1) diacylglycerol (1-16:1, 2-18:1) acyltransferase, ER membrane (r_2993), EC 2.3.1.158
   diglyceride (1-16:1, 2-18:1) + phosphatidylcholine (1-16:1, 2-18:1) <-> triglyceride (1-16:1, 2-18:1, 3-18:1) + 1-acylglycerophosphocholine (16:1)  (endoplasmic reticulum membrane)
   Genes: LRO1
   Evidence: PMID 22345606

99. PC (1-18:0, 2-18:1) diacylglycerol (1-16:1, 2-18:1) acyltransferase, ER membrane (r_2994), EC 2.3.1.158
   diglyceride (1-16:1, 2-18:1) + phosphatidylcholine (1-18:0, 2-18:1) <-> triglyceride (1-16:1, 2-18:1, 3-18:1) + 1-acylglycerophosphocholine (18:0)  (endoplasmic reticulum membrane)
   Genes: LRO1
   Evidence: PMID 22345606

100. PC (1-18:0, 2-16:1) diacylglycerol (1-18:0, 2-18:1) acyltransferase, ER membrane (r_2998), EC 2.3.1.158
   diglyceride (1-18:0, 2-18:1) + phosphatidylcholine (1-18:0, 2-16:1) <-> triglyceride (1-18:0, 2-18:1, 3-16:1) + 1-acylglycerophosphocholine (18:0)  (endoplasmic reticulum membrane)
   Genes: LRO1
   Evidence: PMID 22345606

101. PE (1-16:0, 2-16:1) diacylglycerol (1-18:0, 2-18:1) acyltransferase, ER membrane (r_2932), EC 2.3.1.158
   diglyceride (1-18:0, 2-18:1) + phosphatidylethanolamine (1-16:0, 2-16:1) <-> triglyceride (1-18:0, 2-18:1, 3-16:1) + 1-acylglycerophosphoethanolamine (16:0)  (endoplasmic reticulum membrane)
   Genes: LRO1
   Evidence: PMID 22345606

102. PE (1-16:1, 2-16:1) diacylglycerol (1-18:0, 2-18:1) acyltransferase, ER membrane (r_2933), EC 2.3.1.158
   diglyceride (1-18:0, 2-18:1) + phosphatidylethanolamine (1-16:1, 2-16:1) <-> triglyceride (1-18:0, 2-18:1, 3-16:1) + 1-acylglycerophosphoethanolamine (16:1)  (endoplasmic reticulum membrane)
   Genes: LRO1
   Evidence: PMID 22345606

103. PE (1-18:0, 2-16:1) diacylglycerol (1-18:0, 2-18:1) acyltransferase, ER membrane (r_2934), EC 2.3.1.158
   diglyceride (1-18:0, 2-18:1) + phosphatidylethanolamine (1-18:0, 2-16:1) <-> triglyceride (1-18:0, 2-18:1, 3-16:1) + 1-acylglycerophosphoethanolamine (18:0)  (endoplasmic reticulum membrane)
   Genes: LRO1
   Evidence: PMID 22345606

104. PE (1-18:1, 2-16:1) diacylglycerol (1-18:0, 2-18:1) acyltransferase, ER membrane (r_2935), EC 2.3.1.158
   diglyceride (1-18:0, 2-18:1) + phosphatidylethanolamine (1-18:1, 2-16:1) <-> triglyceride (1-18:0, 2-18:1, 3-16:1) + 1-acylglycerophosphoethanolamine (18:1)  (endoplasmic reticulum membrane)
   Genes: LRO1
   Evidence: PMID 22345606